Pathway: Nicotinate and nicotinamide metabolism - Riemerella anatipestifer RA-GD
KEGG pathway rar00760
Organism: Riemerella anatipestifer RA-GD (Prokaryotes > Bacteria > Bacteroidota > Riemerella)
The steps and any description are KEGG's general ones. This genome's genes are matched to them by orthology.
Class: Metabolism > Metabolism of cofactors and vitamins

Reactions:
  Nicotinate D-ribonucleotide <=> Deamino-NAD+. ATP + Nicotinate D-ribonucleotide <=> Diphosphate + Deamino-NAD+ (R03005, EC 2.7.7.18). Catalysed by nicotinate-nucleotide adenylyltransferase: RIA_1374.
  Deamino-NAD+ => NAD+. ATP + Deamino-NAD+ + Ammonia <=> AMP + Diphosphate + NAD+ (R00189, EC 6.3.1.5). Catalysed by NAD+ synthase: RIA_0562.
  Succinate semialdehyde => Succinate. Succinate semialdehyde + NAD+ + H2O <=> Succinate + NADH + H+ (R00713, EC 1.2.1.16). Catalysed by succinate-semialdehyde dehydrogenase / glutarate-semialdehyde dehydrogenase: RIA_1258.
  Succinate semialdehyde => Succinate. Succinate semialdehyde + NADP+ + H2O <=> Succinate + NADPH + H+ (R00714, EC 1.2.1.16, 1.2.1.79). Catalysed by succinate-semialdehyde dehydrogenase / glutarate-semialdehyde dehydrogenase: RIA_1258.
  Nicotinate D-ribonucleotide <=> Nicotinate. Nicotinate D-ribonucleotide + Diphosphate + ADP + Orthophosphate <=> Nicotinate + 5-Phospho-alpha-D-ribose 1-diphosphate + ATP + H2O + H+ (R01724, EC 6.3.4.21). Catalysed by nicotinate phosphoribosyltransferase: RIA_0826.
  Nicotinate D-ribonucleotide => Nicotinate D-ribonucleoside. Nicotinate D-ribonucleotide + H2O <=> Nicotinate D-ribonucleoside + Orthophosphate (R03346, EC 3.1.3.5). Catalysed by 5'-nucleotidase: RIA_1847; 5'/3'-nucleotidase: RIA_1047; 5'-nucleotidase / UDP-sugar diphosphatase: RIA_1846.
  Nicotinate D-ribonucleoside <=> Nicotinate. Nicotinate D-ribonucleoside + Orthophosphate <=> Nicotinate + alpha-D-Ribose 1-phosphate + H+ (R02295, EC 2.4.2.1). Catalysed by purine-nucleoside phosphorylase: RIA_1590.
  Nicotinamide => Nicotinate. Nicotinamide + H2O <=> Nicotinate + Ammonia (R01268, EC 3.5.1.19). Catalysed by nicotinamidase/pyrazinamidase: RIA_1929.
  Nicotinamide D-ribonucleotide <=> NAD+. ATP + Nicotinamide D-ribonucleotide <=> Diphosphate + NAD+ (R00137, EC 2.7.7.18). Catalysed by nicotinate-nucleotide adenylyltransferase: RIA_1374.
  NAD+ => NADP+. ATP + NAD+ <=> ADP + NADP+ (R00104, EC 2.7.1.23). Catalysed by NAD+ kinase: RIA_1310.
  NAD+ => Nicotinamide. NAD+ + Histone N6-acetyl-L-lysine + H2O <=> Nicotinamide + Histone-L-lysine + O-Acetyl-ADP-ribose + H+ (R10633, EC 2.3.1.286). Catalysed by NAD-dependent protein deacetylase/lipoamidase: RIA_0126.
  NAD+ => Nicotinamide. NAD+ + Protein N6-acetyl-L-lysine + H2O <=> Nicotinamide + Protein lysine + O-Acetyl-ADP-ribose + H+ (R10634, EC 2.3.1.286). Catalysed by NAD-dependent protein deacetylase/lipoamidase: RIA_0126.
  Nicotinamide D-ribonucleotide => Nicotinamide-beta-riboside. Nicotinamide D-ribonucleotide + H2O <=> Nicotinamide-beta-riboside + Orthophosphate (R02323, EC 3.1.3.5). Catalysed by 5'-nucleotidase: RIA_1847; 5'/3'-nucleotidase: RIA_1047; 5'-nucleotidase / UDP-sugar diphosphatase: RIA_1846.
  Nicotinamide-beta-riboside <=> Nicotinamide. Nicotinamide-beta-riboside + Orthophosphate <=> Nicotinamide + alpha-D-Ribose 1-phosphate (R02294, EC 2.4.2.1). Catalysed by purine-nucleoside phosphorylase: RIA_1590.
